L-lysine fermentation to acetate and butanoate in an organism or community that the file does not name
Subsystem of DL (cumbof/muODE), a genome-scale metabolic model of an organism or community that the file does not name. It holds 3 reactions and 2 genes.

1. acetyl-CoA:phosphate acetyltransferase, EC 2.3.1.8
   Phosphate + Acetyl-CoA <-> CoA + Acetylphosphate  (cytosol)
   Genes: CP102280_1_1263
   KEGG R00230; MetaNetX MNXR103319

2. ATP:acetate phosphotransferase, EC 2.7.2.1
   ATP + Acetate <-> ADP + Acetylphosphate  (cytosol)
   Genes: CP102280_1_1264
   KEGG R00315; MetaNetX MNXR95269

3. ATP:propanoate phosphotransferase, EC 2.7.2.15, 2.7.2.1
   ATP + Propionate <-> ADP + Propionyl phosphate  (cytosol)
   Genes: CP102280_1_1264
   KEGG R01353; MetaNetX MNXR106946